# Metabolic pathways - Bibersteinia trehalosi USDA-ARS-USMARC-189 (part 6 of 6)
KEGG pathway btrh01100
Organism: Bibersteinia trehalosi USDA-ARS-USMARC-189 (Prokaryotes > Bacteria > other Gammaproteobacteria > Bibersteinia)
Derived from the reference map by orthology, which does not show that the pathway is active here.

## Further reactions
* L-2,4-Diaminobutanoate <=> 1,3-Diaminopropane. L-2,4-Diaminobutanoate <=> 1,3-Diaminopropane + CO2 (R07650, EC 4.1.1.86). Catalysed by L-2,4-diaminobutyrate decarboxylase: F543_21880.
* Reduced FMN <=> Prenylated FMNH2. Dimethylallyl phosphate + Reduced FMN <=> Prenylated FMNH2 + Orthophosphate (R11225, EC 2.5.1.129). Catalysed by flavin prenyltransferase: F543_9930.
* Trimethylamine <=> Trimethylamine N-oxide. Trimethylamine + 2 Ferricytochrome c + H2O <=> Trimethylamine N-oxide + 2 Ferrocytochrome c + 2 H+ (R02560, EC 1.7.2.3). Catalysed by trimethylamine-N-oxide reductase (cytochrome c): F543_10370, F543_11830.
* Molybdoenzyme molybdenum cofactor <=> Guanylyl molybdenum cofactor. Molybdoenzyme molybdenum cofactor + GTP <=> Guanylyl molybdenum cofactor + Diphosphate (R11581, EC 2.7.7.77). Catalysed by molybdopterin-guanine dinucleotide biosynthesis protein: F543_20950.
* 5-Oxoproline <=> L-Glutamate. ATP + 5-Oxoproline + 2 H2O <=> ADP + Orthophosphate + L-Glutamate (R00251, EC 3.5.2.9). Catalysed by 5-oxoprolinase (ATP-hydrolysing) subunit A: F543_7350; 5-oxoprolinase (ATP-hydrolysing) subunit B: F543_7330; 5-oxoprolinase (ATP-hydrolysing) subunit C: F543_7340.
* Propanoate <=> Propanoyl phosphate. ATP + Propanoate <=> ADP + Propanoyl phosphate (R01353, EC 2.7.2.1). Catalysed by acetate kinase: F543_12300.
* D-Tagatose 6-phosphate <=> D-Tagatose 1,6-bisphosphate. D-Tagatose 6-phosphate + ATP <=> D-Tagatose 1,6-bisphosphate + ADP (R03236, EC 2.7.1.11). Catalysed by 6-phosphofructokinase 1: F543_15600.
* D-Tagatose 6-phosphate <=> D-Tagatose 1,6-bisphosphate. CTP + D-Tagatose 6-phosphate <=> CDP + D-Tagatose 1,6-bisphosphate (R03237, EC 2.7.1.11). Catalysed by 6-phosphofructokinase 1: F543_15600.
* D-Tagatose 6-phosphate <=> D-Tagatose 1,6-bisphosphate. UTP + D-Tagatose 6-phosphate <=> UDP + D-Tagatose 1,6-bisphosphate (R03238, EC 2.7.1.11). Catalysed by 6-phosphofructokinase 1: F543_15600.
* D-Tagatose 6-phosphate <=> D-Tagatose 1,6-bisphosphate. ITP + D-Tagatose 6-phosphate <=> IDP + D-Tagatose 1,6-bisphosphate (R03239, EC 2.7.1.11). Catalysed by 6-phosphofructokinase 1: F543_15600.
* myo-Inositol 4-phosphate <=> myo-Inositol. myo-Inositol 4-phosphate + H2O <=> myo-Inositol + Orthophosphate (R01186, EC 3.1.3.25). Catalysed by myo-inositol-1(or 4)-monophosphatase: F543_16570.
* 3,4-Dihydroxymandelaldehyde <=> 3,4-Dihydroxyphenylethyleneglycol. 3,4-Dihydroxyphenylethyleneglycol + NAD+ <=> 3,4-Dihydroxymandelaldehyde + NADH + H+ (R04880, EC 1.1.1.1). Catalysed by acetaldehyde dehydrogenase / alcohol dehydrogenase: F543_17680.
* L-Glutamate 5-semialdehyde <=> L-Glutamate. L-Glutamate 5-semialdehyde + NAD+ + H2O <=> L-Glutamate + NADH + H+ (R00245, EC 1.2.1.88). Catalysed by RHH-type transcriptional regulator, proline utilization regulon repressor / proline dehydrogenase / delta 1-pyrroline-5-carboxylate dehydrogenase: F543_23330.
* 3'-Phosphoadenylyl sulfate <=> Adenylyl sulfate. 3'-Phosphoadenylyl sulfate + H2O <=> Adenylyl sulfate + Orthophosphate (R00508, EC 3.1.3.7). Catalysed by 3'(2'), 5'-bisphosphate nucleotidase: F543_17750.
* Raffinose <=> Melibiose. Raffinose + H2O <=> Melibiose + D-Fructose (R02410, EC 3.2.1.26). Catalysed by beta-fructofuranosidase: F543_3860.
* Stachyose <=> D-Gal alpha 1->6D-Gal alpha 1->6D-Glucose. Stachyose + H2O <=> D-Gal alpha 1->6D-Gal alpha 1->6D-Glucose + D-Fructose (R03635, EC 3.2.1.26). Catalysed by beta-fructofuranosidase: F543_3860.
* sn-Glycerol 3-phosphate <=> Glycerone phosphate. sn-Glycerol 3-phosphate + NAD+ <=> Glycerone phosphate + NADH + H+ (R00842, EC 1.1.1.94). Catalysed by glycerol-3-phosphate dehydrogenase (NAD(P)+): F543_18660.
* sn-Glycerol 3-phosphate <=> Glycerone phosphate. sn-Glycerol 3-phosphate + NADP+ <=> Glycerone phosphate + NADPH + H+ (R00844, EC 1.1.1.94). Catalysed by glycerol-3-phosphate dehydrogenase (NAD(P)+): F543_18660.
* sn-Glycerol 3-phosphate <=> Glycerol. ATP + Glycerol <=> ADP + sn-Glycerol 3-phosphate (R00847, EC 2.7.1.30). Catalysed by glycerol kinase: F543_5680.
* sn-Glycerol 3-phosphate <=> Glycerone phosphate. sn-Glycerol 3-phosphate + FAD <=> Glycerone phosphate + FADH2 (R00848, EC 1.1.5.3). Catalysed by glycerol-3-phosphate dehydrogenase: F543_6200; glycerol-3-phosphate dehydrogenase subunit B: F543_6190; glycerol-3-phosphate dehydrogenase subunit C: F543_6180.
* sn-Glycerol 3-phosphate <=> 1-Acyl-sn-glycerol 3-phosphate. Acyl phosphate + sn-Glycerol 3-phosphate <=> 1-Acyl-sn-glycerol 3-phosphate + Orthophosphate (R12241, EC 2.3.1.275). Catalysed by acyl phosphate:glycerol-3-phosphate acyltransferase: F543_21860.
* 1,2-Diacyl-sn-glycerol <=> Phosphatidate. ATP + 1,2-Diacyl-sn-glycerol <=> ADP + Phosphatidate (R02240, EC 2.7.1.107). Catalysed by diacylglycerol kinase (ATP): F543_10880.
* N-Acetyl-D-glucosamine 6-phosphate <=> D-Glucosamine 6-phosphate. N-Acetyl-D-glucosamine 6-phosphate + H2O <=> D-Glucosamine 6-phosphate + Acetate (R02059, EC 3.5.1.25). Catalysed by N-acetylglucosamine-6-phosphate deacetylase: F543_3380.
* N-Acetyl-D-glucosamine 6-phosphate <=> N-Acetyl-D-mannosamine 6-phosphate (R02087, EC 5.1.3.9). Catalysed by N-acylglucosamine-6-phosphate 2-epimerase: F543_4160.
* N-Acetyl-D-glucosamine 6-phosphate <=> N-Acetylmuramic acid 6-phosphate. (R)-Lactate + N-Acetyl-D-glucosamine 6-phosphate <=> N-Acetylmuramic acid 6-phosphate + H2O (R08555, EC 4.2.1.126). Catalysed by N-acetylmuramic acid 6-phosphate etherase: F543_10260.
* CDP-diacylglycerol <=> Phosphatidylglycerophosphate. CDP-diacylglycerol + sn-Glycerol 3-phosphate <=> CMP + Phosphatidylglycerophosphate (R01801, EC 2.7.8.5). Catalysed by CDP-diacylglycerol---glycerol-3-phosphate 3-phosphatidyltransferase: F543_16870.
* Phosphatidylglycerophosphate <=> Phosphatidylglycerol. Phosphatidylglycerophosphate + H2O <=> Phosphatidylglycerol + Orthophosphate (R02029, EC 3.1.3.27). Catalysed by phosphatidylglycerophosphatase A: F543_5090; phosphatidylglycerophosphatase B: F543_8630.
* D-Glucose 6-phosphate <=> D-Fructose 6-phosphate (R00771, EC 5.3.1.9). Catalysed by glucose-6-phosphate isomerase: F543_5400.
* Cys-Gly <=> Glycine + L-Cysteine. Cys-Gly + H2O <=> L-Cysteine + Glycine (R00899, EC 3.4.11.1, 3.4.11.2, 3.4.11.23, 3.4.13.-). Catalysed by leucyl aminopeptidase: F543_7300; aminopeptidase N: F543_17950; dipeptidase D: F543_15650; PepB aminopeptidase: F543_7070.
* Glutathione <=> R-S-Glutathione. RX + Glutathione <=> Halide + R-S-Glutathione (R03522, EC 2.5.1.18). Catalysed by glutathione S-transferase: F543_23190.
* R-S-Cysteinylglycine <=> S-Substituted L-cysteine. R-S-Cysteinylglycine + H2O <=> S-Substituted L-cysteine + Glycine (R04951, EC 3.4.11.1, 3.4.11.2, 3.4.11.23, 3.4.13.-). Catalysed by leucyl aminopeptidase: F543_7300; aminopeptidase N: F543_17950; dipeptidase D: F543_15650; PepB aminopeptidase: F543_7070.
* Glutathione disulfide <=> Glutathione. 2 Glutathione + NADP+ <=> Glutathione disulfide + NADPH + H+ (R00115, EC 1.8.1.7). Catalysed by glutathione reductase (NADPH): F543_16030.
* Glutathione disulfide <=> Glutathione. 2 Glutathione + ROOH <=> Glutathione disulfide + H2O + ROH (R12578, EC 1.11.1.27). Catalysed by glutathione-dependent peroxiredoxin: F543_10010.
* Tetrathionate <=> Thiosulfate. Tetrathionate + 2 e- <=> 2 Thiosulfate (R10150). Catalysed by tetrathionate reductase subunit A: F543_15740; tetrathionate reductase subunit B: F543_15800; tetrathionate reductase subunit C: F543_15790.
* Pyridoxal <=> Pyridoxal phosphate. Pyridoxal phosphate + H2O <=> Pyridoxal + Orthophosphate (R00173, EC 3.1.3.74). Catalysed by pyridoxal phosphatase: F543_13390; sugar-phosphatase / pyridoxal phosphatase: F543_7090.
* L-Asparagine <=> L-Aspartate. ATP + L-Aspartate + Ammonia <=> AMP + Diphosphate + L-Asparagine (R00483, EC 6.3.1.1). Catalysed by aspartate--ammonia ligase: F543_20480.
* L-Asparagine <=> L-Aspartate. L-Asparagine + H2O <=> L-Aspartate + Ammonia (R00485, EC 3.5.1.1). Catalysed by L-asparaginase: F543_12080, F543_3150.
* ITP <=> IMP. ITP + H2O <=> IMP + Diphosphate (R00720, EC 3.6.1.66). Catalysed by XTP/dITP diphosphohydrolase: F543_14720; nucleoside triphosphate diphosphatase: F543_10600.
* ITP <=> IDP. ATP + IDP <=> ADP + ITP (R00722, EC 2.7.4.6). Catalysed by nucleoside-diphosphate kinase: F543_18380.
* Ethanol <=> Acetaldehyde. Ethanol + NADP+ <=> Acetaldehyde + NADPH + H+ (R00746, EC 1.1.1.2). Catalysed by alcohol dehydrogenase (NADP+): F543_21430.
* Ethanol <=> Acetaldehyde. Ethanol + NAD+ <=> Acetaldehyde + NADH + H+ (R00754, EC 1.1.1.1). Catalysed by acetaldehyde dehydrogenase / alcohol dehydrogenase: F543_17680.
* D-Ribose <=> D-Ribose 5-phosphate. ATP + D-Ribose <=> ADP + D-Ribose 5-phosphate (R01051, EC 2.7.1.15). Catalysed by ribokinase: F543_23240.
* ADP-ribose <=> D-Ribose 5-phosphate. ADP-ribose + H2O <=> AMP + D-Ribose 5-phosphate (R01054, EC 3.6.1.13, 3.6.1.-). Catalysed by ADP-ribose diphosphatase: F543_2620; ADP compounds hydrolase: F543_17730.
* Butanal <=> Butanoyl-CoA. Butanal + CoA + NAD+ <=> Butanoyl-CoA + NADH + H+ (R01172, EC 1.2.1.10). Catalysed by acetaldehyde dehydrogenase / alcohol dehydrogenase: F543_17680.
* Acyl-[acyl-carrier protein] <=> trans-2,3-Dehydroacyl-[acyl-carrier protein]. Acyl-[acyl-carrier protein] + NADP+ <=> trans-2,3-Dehydroacyl-[acyl-carrier protein] + NADPH + H+ (R01404, EC 1.3.1.10). Catalysed by enoyl-[acyl-carrier protein] reductase I: F543_12620.
* Deoxycytidine <=> dCMP. dCMP + H2O <=> Deoxycytidine + Orthophosphate (R01664, EC 3.1.3.5, 3.1.3.-). Catalysed by 5'/3'-nucleotidase: F543_2700; pyrimidine 5'-nucleotidase: F543_7850; 5'-nucleotidase / UDP-sugar diphosphatase: F543_10870.
* Butanoic acid <=> Butanoyl-CoA. Butanoyl-CoA + Acetate <=> Butanoic acid + Acetyl-CoA (R01179, EC 2.8.3.8). Catalysed by acetate CoA/acetoacetate CoA-transferase alpha subunit: F543_15020; acetate CoA/acetoacetate CoA-transferase beta subunit: F543_15010.
* Pyridoxal <=> Pyridoxamine. Pyridoxamine + H2O + Oxygen <=> Pyridoxal + Ammonia + Hydrogen peroxide (R01710, EC 1.4.3.5). Catalysed by pyridoxamine 5'-phosphate oxidase: F543_1000.
* Pyridoxal <=> Pyridoxine. Pyridoxine + Oxygen <=> Pyridoxal + Hydrogen peroxide (R01711, EC 1.4.3.5). Catalysed by pyridoxamine 5'-phosphate oxidase: F543_1000.
* (R)-S-Lactoylglutathione <=> (R)-Lactate. (R)-S-Lactoylglutathione + H2O <=> Glutathione + (R)-Lactate (R01736, EC 3.1.2.6). Catalysed by hydroxyacylglutathione hydrolase: F543_16930, F543_8650.
* O-Acetyl-L-homoserine <=> L-Homoserine. Acetyl-CoA + L-Homoserine <=> CoA + O-Acetyl-L-homoserine (R01776, EC 2.3.1.31). Catalysed by homoserine O-acetyltransferase/O-succinyltransferase: F543_14400.
* O-Acetyl-L-homoserine <=> L-Homocysteine. O-Acetyl-L-homoserine + Thiosulfate + Thioredoxin + H+ <=> L-Homocysteine + Sulfite + Thioredoxin disulfide + Acetate (R02026). Catalysed by cystathionine gamma-synthase: F543_10790.
* Mannitol <=> D-Mannitol 1-phosphate. D-Mannitol 1-phosphate + H2O <=> Mannitol + Orthophosphate (R02167, EC 3.1.3.22). Catalysed by mannitol-1-/sugar-/sorbitol-6-/2-deoxyglucose-6-phosphatase: F543_15930.
* D-Mannitol 1-phosphate <=> D-Fructose 6-phosphate. D-Mannitol 1-phosphate + NAD+ <=> D-Fructose 6-phosphate + NADH + H+ (R00758, EC 1.1.1.17). Catalysed by mannitol-1-phosphate 5-dehydrogenase: F543_20970.
* Nicotinamide-beta-riboside <=> Nicotinamide. Nicotinamide-beta-riboside + Orthophosphate <=> Nicotinamide + alpha-D-Ribose 1-phosphate (R02294, EC 2.4.2.1). Catalysed by purine-nucleoside phosphorylase: F543_4190.
* Nicotinamide-beta-riboside <=> Nicotinamide D-ribonucleotide. Nicotinamide D-ribonucleotide + H2O <=> Nicotinamide-beta-riboside + Orthophosphate (R02323, EC 3.1.3.5). Catalysed by 5'/3'-nucleotidase: F543_2700; 5'-nucleotidase / UDP-sugar diphosphatase: F543_10870.
* Nicotinamide D-ribonucleotide <=> NAD+. NAD+ + H2O <=> AMP + Nicotinamide D-ribonucleotide (R00103, EC 3.6.1.9). Catalysed by nucleoside triphosphate diphosphatase: F543_10600.
* Nicotinamide D-ribonucleotide <=> NAD+. ATP + Nicotinamide D-ribonucleotide <=> Diphosphate + NAD+ (R00137, EC 2.7.7.1). Catalysed by HTH-type transcriptional regulator, transcriptional repressor of NAD biosynthesis genes: F543_2830.
* Nicotinamide D-ribonucleotide <=> Nicotinamide. Nicotinamide D-ribonucleotide + Diphosphate <=> Nicotinamide + 5-Phospho-alpha-D-ribose 1-diphosphate (R01271, EC 2.4.2.12). Catalysed by nicotinamide phosphoribosyltransferase: F543_12680.
* Nicotinamide-beta-riboside <=> Nicotinamide D-ribonucleotide. ATP + Nicotinamide-beta-riboside <=> ADP + Nicotinamide D-ribonucleotide (R02324, EC 2.7.1.22). Catalysed by HTH-type transcriptional regulator, transcriptional repressor of NAD biosynthesis genes: F543_2830.
* 2-Dehydro-3-deoxy-L-rhamnonate <=> (S)-Lactaldehyde. 2-Dehydro-3-deoxy-L-rhamnonate <=> (S)-Lactaldehyde + Pyruvate (R02261, EC 4.1.2.53). Catalysed by 2-dehydro-3-deoxy-L-rhamnonate aldolase: F543_23150.
* Deoxycytidine <=> Deoxyuridine. Deoxycytidine + H2O <=> Deoxyuridine + Ammonia (R02485, EC 3.5.4.5). Catalysed by cytidine deaminase: F543_21840.
* Deoxyuridine <=> dUMP. ATP + Deoxyuridine <=> ADP + dUMP (R02099, EC 2.7.1.21). Catalysed by thymidine kinase: F543_10740.
* Deoxyuridine <=> dUMP. dUMP + H2O <=> Deoxyuridine + Orthophosphate (R02102, EC 3.1.3.5, 3.1.3.-). Catalysed by 5'/3'-nucleotidase: F543_2700; pyrimidine 5'-nucleotidase: F543_7850; 5'-nucleotidase / UDP-sugar diphosphatase: F543_10870.
* Deoxyuridine <=> Uracil. Deoxyuridine + Orthophosphate <=> Uracil + 2-Deoxy-D-ribose 1-phosphate (R02484, EC 2.4.2.3, 2.4.2.1). Catalysed by uridine phosphorylase: F543_1180; purine-nucleoside phosphorylase: F543_4190.
* (R)-S-Lactoylglutathione <=> Methylglyoxal. (R)-S-Lactoylglutathione <=> Glutathione + Methylglyoxal (R02530, EC 4.4.1.5). Catalysed by lactoylglutathione lyase: F543_16430.
* Mannitol <=> D-Mannitol 1-phosphate. Protein N(pi)-phospho-L-histidine + Mannitol <=> Protein histidine + D-Mannitol 1-phosphate (R02704, EC 2.7.1.197). Catalysed by mannitol PTS system EIICBA or EIICB component: F543_20980.
* beta-D-Fructose 6-phosphate <=> alpha-D-Glucose 6-phosphate. alpha-D-Glucose 6-phosphate <=> beta-D-Fructose 6-phosphate (R02740, EC 5.3.1.9). Catalysed by glucose-6-phosphate isomerase: F543_5400.
* 2-Deoxy-D-ribose 5-phosphate <=> D-Glyceraldehyde 3-phosphate. 2-Deoxy-D-ribose 5-phosphate <=> D-Glyceraldehyde 3-phosphate + Acetaldehyde (R01066, EC 4.1.2.4). Catalysed by deoxyribose-phosphate aldolase: F543_4180.
* 2-Deoxy-D-ribose 5-phosphate <=> Deoxyribose. 2-Deoxy-D-ribose 5-phosphate + ADP <=> Deoxyribose + ATP (R02750, EC 2.7.1.15). Catalysed by ribokinase: F543_23240.
* 3-Oxoacyl-[acyl-carrier protein] <=> (3R)-3-Hydroxyacyl-[acyl-carrier protein]. (3R)-3-Hydroxyacyl-[acyl-carrier protein] + NADP+ <=> 3-Oxoacyl-[acyl-carrier protein] + NADPH + H+ (R02767, EC 1.1.1.100). Catalysed by 3-oxoacyl-[acyl-carrier protein] reductase: F543_19930, F543_640.
* (3R)-3-Hydroxyacyl-[acyl-carrier protein] <=> trans-2,3-Dehydroacyl-[acyl-carrier protein]. (3R)-3-Hydroxyacyl-[acyl-carrier protein] <=> trans-2,3-Dehydroacyl-[acyl-carrier protein] + H2O (R10208, EC 4.2.1.59). Catalysed by 3-hydroxyacyl-[acyl-carrier protein] dehydratase / trans-2-decenoyl-[acyl-carrier protein] isomerase: F543_21610; 3-hydroxyacyl-[acyl-carrier-protein] dehydratase: F543_8740.
* UDP-N-acetylmuramoyl-L-alanine <=> UDP-N-acetylmuramoyl-L-alanyl-D-glutamate. ATP + UDP-N-acetylmuramoyl-L-alanine + D-Glutamate <=> ADP + Orthophosphate + UDP-N-acetylmuramoyl-L-alanyl-D-glutamate (R02783, EC 6.3.2.9). Catalysed by UDP-N-acetylmuramoylalanine--D-glutamate ligase: F543_18220.
* UDP-N-acetylmuramoyl-L-alanyl-gamma-D-glutamyl-L-lysine <=> UDPMurNAc(oyl-L-Ala-D-gamma-Glu-L-Lys-D-Ala-D-Ala). ATP + UDP-N-acetylmuramoyl-L-alanyl-gamma-D-glutamyl-L-lysine + D-Alanyl-D-alanine <=> ADP + Orthophosphate + UDPMurNAc(oyl-L-Ala-D-gamma-Glu-L-Lys-D-Ala-D-Ala) (R04573, EC 6.3.2.10). Catalysed by UDP-N-acetylmuramoyl-tripeptide--D-alanyl-D-alanine ligase: F543_18270.
* UDPMurNAc(oyl-L-Ala-D-gamma-Glu-L-Lys-D-Ala-D-Ala) <=> MurAc(oyl-L-Ala-D-gamma-Glu-L-Lys-D-Ala-D-Ala)-diphospho-undecaprenol. UDPMurNAc(oyl-L-Ala-D-gamma-Glu-L-Lys-D-Ala-D-Ala) + di-trans,poly-cis-Undecaprenyl phosphate <=> UMP + MurAc(oyl-L-Ala-D-gamma-Glu-L-Lys-D-Ala-D-Ala)-diphospho-undecaprenol (R05629, EC 2.7.8.13). Catalysed by phospho-N-acetylmuramoyl-pentapeptide-transferase: F543_18260.
* MurAc(oyl-L-Ala-D-gamma-Glu-L-Lys-D-Ala-D-Ala)-diphospho-undecaprenol <=> Undecaprenyl-diphospho-N-acetylmuramoyl-(N-acetylglucosamine)-L-alanyl-gamma-D-glutamyl-L-lysyl-D-alanyl-D-alanine. MurAc(oyl-L-Ala-D-gamma-Glu-L-Lys-D-Ala-D-Ala)-diphospho-undecaprenol + UDP-N-acetyl-alpha-D-glucosamine <=> Undecaprenyl-diphospho-N-acetylmuramoyl-(N-acetylglucosamine)-L-alanyl-gamma-D-glutamyl-L-lysyl-D-alanyl-D-alanine + UDP (R05662, EC 2.4.1.227). Catalysed by UDP-N-acetylglucosamine--N-acetylmuramyl-(pentapeptide) pyrophosphoryl-undecaprenol N-acetylglucosamine transferase: F543_18200.
* XTP <=> Xanthosine 5'-phosphate. XTP + H2O <=> Xanthosine 5'-phosphate + Diphosphate (R02720, EC 3.6.1.66). Catalysed by XTP/dITP diphosphohydrolase: F543_14720.
* Pantetheine <=> Pantetheine 4'-phosphate. ATP + Pantetheine <=> ADP + Pantetheine 4'-phosphate (R02971, EC 2.7.1.33). Catalysed by type I pantothenate kinase: F543_21130.
* UDP-N-acetylmuramoyl-L-alanine <=> UDP-N-acetylmuramate. ATP + UDP-N-acetylmuramate + L-Alanine <=> ADP + Orthophosphate + UDP-N-acetylmuramoyl-L-alanine (R03193, EC 6.3.2.8). Catalysed by UDP-N-acetylmuramate--alanine ligase: F543_18190.
* O-Acetyl-L-homoserine <=> L-Cystathionine. O-Acetyl-L-homoserine + L-Cysteine <=> L-Cystathionine + Acetate (R03217, EC 2.5.1.48). Catalysed by cystathionine gamma-synthase: F543_10790.
* 3-Hydroxyphenylacetate <=> 3,4-Dihydroxyphenylacetate. 3-Hydroxyphenylacetate + Oxygen + NADH + H+ <=> 3,4-Dihydroxyphenylacetate + NAD+ + H2O (R03299, EC 1.14.14.9). Catalysed by flavin reductase (NADH): F543_4540.
* 2',3'-Cyclic AMP <=> 3'-AMP. 2',3'-Cyclic AMP + H2O <=> 3'-AMP (R03537, EC 3.1.4.16). Catalysed by 2',3'-cyclic-nucleotide 2'-phosphodiesterase / 3'-nucleotidase: F543_11350, F543_20890.
* 3'-AMP <=> Adenosine. 3'-AMP + H2O <=> Adenosine + Orthophosphate (R01562, EC 3.1.3.6). Catalysed by 2',3'-cyclic-nucleotide 2'-phosphodiesterase / 3'-nucleotidase: F543_11350, F543_20890; 5'/3'-nucleotidase: F543_2700.
* 2',3'-Cyclic UMP <=> 3'-UMP. 2',3'-Cyclic UMP + H2O <=> 3'-UMP (R03538, EC 3.1.4.16). Catalysed by 2',3'-cyclic-nucleotide 2'-phosphodiesterase / 3'-nucleotidase: F543_11350, F543_20890.
* 3'-UMP <=> Uridine. 3'-UMP + H2O <=> Uridine + Orthophosphate (R01877, EC 3.1.3.6). Catalysed by 2',3'-cyclic-nucleotide 2'-phosphodiesterase / 3'-nucleotidase: F543_11350, F543_20890; 5'/3'-nucleotidase: F543_2700.
* Carbamate <=> Carbamoyl phosphate. ATP + Carbamate <=> ADP + Carbamoyl phosphate (R01395, EC 6.3.5.5). Catalysed by carbamoyl-phosphate synthase large subunit: F543_3670; carbamoyl-phosphate synthase small subunit: F543_3680.
* Hydrogen selenide <=> Selenophosphoric acid. ATP + Hydrogen selenide + H2O <=> AMP + Selenophosphoric acid + Orthophosphate (R03595, EC 2.7.9.3). Catalysed by selenide, water dikinase: F543_9700.
* Selenophosphoric acid <=> L-Selenocysteinyl-tRNA(Sec). L-Seryl-tRNA(Sec) + Selenophosphoric acid <=> L-Selenocysteinyl-tRNA(Sec) + Orthophosphate (R08219, EC 2.9.1.1). Catalysed by L-seryl-tRNA(Ser) seleniumtransferase: F543_990.
* Glutaminyl-tRNA <=> L-Glutamine. ATP + L-Glutamine + tRNA(Gln) <=> AMP + Diphosphate + Glutaminyl-tRNA (R03652, EC 6.1.1.18). Catalysed by glutaminyl-tRNA synthetase: F543_11150.
* 2',3'-Cyclic CMP <=> 3'-CMP. 2',3'-Cyclic CMP + H2O <=> 3'-CMP (R03929, EC 3.1.4.16). Catalysed by 2',3'-cyclic-nucleotide 2'-phosphodiesterase / 3'-nucleotidase: F543_11350, F543_20890.
* 3'-CMP <=> Cytidine. 3'-CMP + H2O <=> Cytidine + Orthophosphate (R02370, EC 3.1.3.6). Catalysed by 2',3'-cyclic-nucleotide 2'-phosphodiesterase / 3'-nucleotidase: F543_11350, F543_20890; 5'/3'-nucleotidase: F543_2700.
* 3-Hydroxyisovaleryl-CoA <=> 3-Methylcrotonyl-CoA. 3-Hydroxyisovaleryl-CoA <=> 3-Methylcrotonyl-CoA + H2O (R04137, EC 4.2.1.17). Catalysed by 3-hydroxyacyl-CoA dehydrogenase / enoyl-CoA hydratase / 3-hydroxybutyryl-CoA epimerase: F543_14060.
* (2S,3S)-3-Hydroxy-2-methylbutanoyl-CoA <=> 2-Methylacetoacetyl-CoA. (2S,3S)-3-Hydroxy-2-methylbutanoyl-CoA + NAD+ <=> 2-Methylacetoacetyl-CoA + NADH + H+ (R04203, EC 1.1.1.35). Catalysed by 3-hydroxyacyl-CoA dehydrogenase / enoyl-CoA hydratase / 3-hydroxybutyryl-CoA epimerase: F543_14060.
* (2S,3S)-3-Hydroxy-2-methylbutanoyl-CoA <=> 2-Methylbut-2-enoyl-CoA. (2S,3S)-3-Hydroxy-2-methylbutanoyl-CoA <=> 2-Methylbut-2-enoyl-CoA + H2O (R04204, EC 4.2.1.17). Catalysed by 3-hydroxyacyl-CoA dehydrogenase / enoyl-CoA hydratase / 3-hydroxybutyryl-CoA epimerase: F543_14060.
* L-Selenocysteine <=> L-Selenocystathionine. O-Phosphorylhomoserine + L-Selenocysteine <=> L-Selenocystathionine + Orthophosphate (R04944, EC 2.5.1.48). Catalysed by cystathionine gamma-synthase: F543_10790.
* L-Selenocystathionine <=> Selenohomocysteine. L-Selenocystathionine + H2O <=> Selenohomocysteine + Ammonia + Pyruvate (R04941, EC 4.4.1.13). Catalysed by cysteine-S-conjugate beta-lyase: F543_9460.
* Selenohomocysteine <=> L-Selenomethionine. Selenohomocysteine + 5-Methyltetrahydropteroyltri-L-glutamate <=> L-Selenomethionine + Tetrahydropteroyltri-L-glutamate (R09365, EC 2.1.1.13, 2.1.1.14). Catalysed by 5-methyltetrahydrofolate--homocysteine methyltransferase: F543_6860; 5-methyltetrahydropteroyltriglutamate--homocysteine methyltransferase: F543_11820, F543_18130.
* L-Selenomethionine <=> Selenomethionyl-tRNA(Met). ATP + L-Selenomethionine + tRNA(Met) <=> AMP + Diphosphate + Selenomethionyl-tRNA(Met) (R04773, EC 6.1.1.10). Catalysed by methionyl-tRNA synthetase: F543_18370.
* L-Selenocysteine <=> L-Selenocystathionine. O-Succinyl-L-homoserine + L-Selenocysteine <=> L-Selenocystathionine + Succinate (R04946, EC 2.5.1.48). Catalysed by cystathionine gamma-synthase: F543_10790.
* 2',3'-Cyclic GMP <=> Guanosine 3'-phosphate. 2',3'-Cyclic GMP + H2O <=> Guanosine 3'-phosphate (R05135, EC 3.1.4.16). Catalysed by 2',3'-cyclic-nucleotide 2'-phosphodiesterase / 3'-nucleotidase: F543_11350, F543_20890.
* Guanosine 3'-phosphate <=> Guanosine. Guanosine 3'-phosphate + H2O <=> Guanosine + Orthophosphate (R02148, EC 3.1.3.6). Catalysed by 2',3'-cyclic-nucleotide 2'-phosphodiesterase / 3'-nucleotidase: F543_11350, F543_20890; 5'/3'-nucleotidase: F543_2700.
* trans-3-Chloroallyl aldehyde <=> trans-3-Chloro-2-propene-1-ol. trans-3-Chloro-2-propene-1-ol + NAD+ <=> trans-3-Chloroallyl aldehyde + NADH + H+ (R05233, EC 1.1.1.1). Catalysed by acetaldehyde dehydrogenase / alcohol dehydrogenase: F543_17680.
* cis-3-Chloroallyl aldehyde <=> cis-3-Chloro-2-propene-1-ol. cis-3-Chloro-2-propene-1-ol + NAD+ <=> cis-3-Chloroallyl aldehyde + NADH + H+ (R05234, EC 1.1.1.1). Catalysed by acetaldehyde dehydrogenase / alcohol dehydrogenase: F543_17680.
* D-Sorbitol <=> Sorbitol 6-phosphate. Protein N(pi)-phospho-L-histidine + D-Sorbitol <=> Protein histidine + Sorbitol 6-phosphate (R05820, EC 2.7.1.198). Catalysed by glucitol/sorbitol PTS system EIIA component: F543_15960; glucitol/sorbitol PTS system EIIB component: F543_15970; glucitol/sorbitol PTS system EIIC component: F543_15990.
* Sorbitol 6-phosphate <=> D-Fructose 6-phosphate. Sorbitol 6-phosphate + NAD+ <=> D-Fructose 6-phosphate + NADH + H+ (R07133, EC 1.1.1.140). Catalysed by sorbitol-6-phosphate 2-dehydrogenase: F543_15950.
* (R)-Lipoate <=> Lipoyl-AMP. ATP + (R)-Lipoate <=> Diphosphate + Lipoyl-AMP (R07770, EC 6.3.1.20). Catalysed by lipoate---protein ligase: F543_21320.
* FADH2 <=> FAD. FADH2 + NAD+ <=> FAD + NADH + H+ (R09748, EC 1.5.1.36). Catalysed by flavin reductase (NADH): F543_4540.
* Reduced riboflavin <=> Riboflavin. Reduced riboflavin + NAD+ <=> Riboflavin + NADH + H+ (R09750, EC 1.5.1.36). Catalysed by flavin reductase (NADH): F543_4540.
* 1D-chiro-Inositol <=> 1-Keto-D-chiro-inositol. 1D-chiro-Inositol + NAD+ <=> 1-Keto-D-chiro-inositol + NADH + H+ (R09951, EC 1.1.1.369). Catalysed by myo-inositol 2-dehydrogenase / D-chiro-inositol 1-dehydrogenase: F543_170.
* Propan-2-ol <=> Acetone. Propan-2-ol + NAD+ <=> Acetone + NADH + H+ (R10703, EC 1.1.1.-). Catalysed by alcohol dehydrogenase: F543_13300.
* L-Allothreonine <=> L-2-Amino-3-oxobutanoic acid. L-Allothreonine + NADP+ <=> L-2-Amino-3-oxobutanoic acid + NADPH + H+ (R10851, EC 1.1.1.381). Catalysed by 3-hydroxy acid dehydrogenase / malonic semialdehyde reductase: F543_14690.
* (S)-2-Aminobutanoate <=> 2-Oxobutanoate. (S)-2-Aminobutanoate + 2-Oxoglutarate <=> 2-Oxobutanoate + L-Glutamate (R10991, EC 2.6.1.42). Catalysed by branched-chain amino acid aminotransferase: F543_7830.
* (R)-Lipoate <=> Enzyme N6-(lipoyl)lysine. ATP + (R)-Lipoate + [Lipoyl-carrier protein]-L-lysine <=> Protein N6-(lipoyl)lysine + AMP + Diphosphate (R11143, EC 6.3.1.20). Catalysed by lipoate---protein ligase: F543_21320.
* H. pylori KDO2-lipid IVA <=> Stearoyl-KDO2-lipid IVA. Octadecanoyl-[acyl-carrier protein] + H. pylori KDO2-lipid IVA <=> Stearoyl-KDO2-lipid IVA + Acyl-carrier protein (R12193, EC 2.3.1.-). Catalysed by Kdo2-lipid IVA lauroyltransferase/acyltransferase: F543_14730.
* Acyl-[acyl-carrier protein] <=> Acyl phosphate. Acyl-[acyl-carrier protein] + Orthophosphate <=> Acyl phosphate + Acyl-carrier protein (R12240, EC 2.3.1.274). Catalysed by phosphate acyltransferase: F543_19380.
* (R)-Lipoate <=> Lipoylprotein. ATP + (R)-Lipoate + Glycine cleavage system H <=> Lipoylprotein + AMP + Diphosphate (R12433, EC 6.3.1.20). Catalysed by lipoate---protein ligase: F543_21320.
* Dihydrolipoate <=> Dihydrolipoyl-AMP. ATP + Dihydrolipoate <=> Dihydrolipoyl-AMP + Diphosphate (R12434). Catalysed by lipoate---protein ligase: F543_21320.
* Acyl-[acyl-carrier protein] + Malonyl-[acyl-carrier protein] <=> 3-Oxoacyl-[acyl-carrier protein] + CO2 + Acyl-carrier protein (R02768, EC 2.3.1.179, 2.3.1.41). Catalysed by 3-oxoacyl-[acyl-carrier-protein] synthase I: F543_4010, F543_620; 3-oxoacyl-[acyl-carrier-protein] synthase II: F543_650.

## Other genes on the map
* F543_23730: F0F1-type ATP synthase, alpha subunit [K02108]
* F543_23710: ATP synthase subunit b [K02109]
* F543_23720: ATP synthase subunit c [K02110]
* F543_23690: ATP synthase subunit alpha [K02111; EC 7.1.2.2, 7.2.2.1]
* F543_23670: ATP synthase subunit beta [K02112; EC 7.1.2.2, 7.2.2.1]
* F543_23700: ATP synthase subunit delta [K02113]
* F543_23660: ATP synthase epsilon chain [K02114]
* F543_23680: ATP synthase gamma chain [K02115]
* F543_3390: Glucosamine-6-phosphate deaminase [K02564; EC 3.5.99.6]
* F543_1570: Lipopolysaccharide heptosyltransferase 1 [K02841; EC 2.4.99.23]
* F543_2570: ADP-heptose--LPS heptosyltransferase 2 [K02843; EC 2.4.99.24]
* F543_7250: O-antigen ligase [K02847; EC 2.4.99.26]
* F543_18290: Penicillin-binding protein 3 [K03587; EC 3.4.16.4]
* F543_13750: Monofunctional biosynthetic peptidoglycan transglycosylase [K03814; EC 2.4.99.28]
* F543_1410: Penicillin-binding protein 1B [K05365; EC 2.4.99.28, 3.4.16.4]
* F543_5170: Penicillin-binding protein 1A [K05366; EC 2.4.99.28, 3.4.16.4]
* F543_40: Penicillin-binding protein 2 [K05515; EC 3.4.16.4]
* F543_70: D-alanyl-D-alanine carboxypeptidase dacA [K07258; EC 3.4.16.4]
* F543_11790: Cytochrome c-type protein TorY [K07821]

## Modules complete in this genome
* Valine/isoleucine biosynthesis, pyruvate => valine / 2-oxobutanoate => isoleucine (M00019)
* Serine biosynthesis, glycerate-3P => serine (M00020)
* Cysteine biosynthesis, serine => cysteine (M00021)
* Shikimate pathway, phosphoenolpyruvate + erythrose-4P => chorismate (M00022)
* Tryptophan biosynthesis, chorismate => tryptophan (M00023)
* Tetrahydrofolate biosynthesis, GTP => THF (M00126)
* Fumarate reductase, prokaryotes (M00150)
* Histidine biosynthesis, PRPP => histidine (M00026)
* Ornithine biosynthesis, glutamate => ornithine (M00028)
* De novo purine biosynthesis, PRPP + glutamine => IMP (M00048)
* Adenine ribonucleotide biosynthesis, IMP => ADP,ATP (M00049)
* Guanine ribonucleotide biosynthesis, IMP => GDP,GTP (M00050)
* Pyrimidine ribonucleotide biosynthesis, UMP => UDP/UTP,CDP/CTP (M00052)
* Deoxyribonucleotide biosynthesis, ADP/GDP/CDP/UDP => dATP/dGTP/dCTP/dUTP (M00053)
* beta-Oxidation, acyl-CoA synthesis (M00086)
* KDO2-lipid A biosynthesis, Raetz pathway, LpxL-LpxM type (M00060)
* CMP-KDO biosynthesis, ribulose-5P => CMP-KDO (M00063)
* ADP-LDmanHep biosynthesis, sedoheptulose-7P => ADP-LDmanHep (M00064)
* Citrate cycle, first carbon oxidation, oxaloacetate => 2-oxoglutarate (M00010)
* Citrate cycle, second carbon oxidation, 2-oxoglutarate => oxaloacetate (M00011)
* Glycolysis, core module involving three-carbon compounds (M00002)
* Gluconeogenesis, oxaloacetate => fructose-6P (M00003)
* Pentose phosphate pathway (Pentose phosphate cycle) (M00004)
* PRPP biosynthesis, ribose-5P => PRPP (M00005)
* Pentose phosphate pathway, oxidative phase, glucose-6P => ribulose-5P (M00006)
* Menaquinone biosynthesis, chorismate (+ polyprenyl-PP) => menaquinol (M00116)
* Ubiquinone biosynthesis, prokaryotes, chorismate (+ polyprenyl-PP) => ubiquinol (M00117)
* Pentose phosphate pathway, non-oxidative phase, fructose-6P => ribose-5P (M00007)
* Citrate cycle (TCA cycle, Krebs cycle) (M00009)
* Proline biosynthesis, glutamate => proline (M00015)
* Lysine biosynthesis, succinyl-DAP pathway, aspartate => lysine (M00016)
* Methionine biosynthesis, aspartate => homoserine => methionine (M00017)
* Threonine biosynthesis, aspartate => homoserine => threonine (M00018)
* Coenzyme A biosynthesis, pantothenate => CoA (M00120)
* Heme biosynthesis, plants and bacteria, glutamate => heme (M00121)
* Ascorbate degradation, ascorbate => D-xylulose-5P (M00550)
* Isoleucine biosynthesis, threonine => 2-oxobutanoate => isoleucine (M00570)
* F-type ATPase, prokaryotes and chloroplasts (M00157)
* Phosphate acetyltransferase-acetate kinase pathway, acetyl-CoA => acetate (M00579)
* Leucine biosynthesis, 2-oxoisovalerate => 2-oxoisocaproate (M00432)
* Fatty acid biosynthesis, initiation (M00082)
* Fatty acid biosynthesis, elongation (M00083)
* CAM (Crassulacean acid metabolism), dark (M00168)
* Pyruvate oxidation, pyruvate => acetyl-CoA (M00307)
* Phosphatidylethanolamine (PE) biosynthesis, PA => PS => PE (M00093)
* Arginine biosynthesis, ornithine => arginine (M00844)
* dTDP-L-Rha biosynthesis, Glc-1P => dTDP-L-Rha (M00793)
* Glycogen biosynthesis, glucose-1P => glycogen/starch (M00854)
* Lipoic acid biosynthesis, plants and bacteria, octanoyl-ACP => dihydrolipoyl-E2/H (M00881)
* Molybdenum cofactor biosynthesis, GTP => molybdenum cofactor (M00880)
* Pyrimidine deoxyribonucleotide biosynthesis, UDP => dTTP (M00938)
* Proline degradation, proline => glutamate (M00970)
* UDP-GlcNAc biosynthesis, prokaryotes, Fru-6P => UDP-GlcNAc (M00909)
* Pyridoxal phosphate biosynthesis, R5P + glyceraldehyde-3P + glutamine => pyridoxal-P (M00916)
* Thiamine salvage pathway, HMP/HET => TMP (M00899)
* UDP-MurNAc biosynthesis, Fru-6P => UDP-MurNAc (M00995)
* PreQ1 biosynthesis, GTP => 7-Aminomethyl-7-deazaguanine (M00988)
* UDP-ManNAcA biosynthesis, UDP-GlcNAc => UDP-ManNAcA (M01014)
* dTDP-D-Fuc4NAc biosynthesis, Glc-1P => dTDP-D-Fuc4NAc (M01025)
